Pyridoxine (vitamin B6) metabolism in an organism or community that the file does not name
Subsystem of Generated by getModelFromHomology using iTO977 and KEGG (ModelSEED/ModelSEEDDatabase), a genome-scale metabolic model of an organism or community that the file does not name. It holds 9 reactions.

1. Pyridoxamine 5'-phosphate oxidase, EC 1.4.3.5
   oxygen + pyridoxine <-> hydrogen peroxide + pyridoxal  (cytoplasm)

2. Pyridoxamine 5'-phosphate oxidase, EC 1.4.3.5
   NH3 + oxygen + pyridoxal <-> hydrogen peroxide + pyridoxamine  (cytoplasm)

3. Pyridoxine kinase, EC 2.7.1.35
   ATP + pyridoxamine -> ADP + pyridoxamine 5'-phosphate  (cytoplasm)

4. Pyridoxamine 5'-phosphate oxidase, EC 1.4.3.5
   oxygen + pyridoxamine 5'-phosphate -> NH3 + hydrogen peroxide + pyridoxal 5'-phosphate  (cytoplasm)

5. Pyridoxamine 5'-phosphate oxidase, EC 1.4.3.5
   oxygen + pyridoxine 5'-phosphate <-> hydrogen peroxide + pyridoxal 5'-phosphate  (cytoplasm)

6. Pyridoxine kinase, EC 2.7.1.35
   ATP + pyridoxal -> ADP + pyridoxal 5'-phosphate  (cytoplasm)

7. Phosphoserine aminotransferase, EC 2.6.1.52
   L-glutamate + 2-oxo-3-hydroxy-4-phosphobutanoate <-> 2-oxoglutarate + O-phospho-4-hydroxy-L-threonine  (cytoplasm)

8. Threonine synthase, EC 4.2.3.1
   O-phospho-4-hydroxy-L-threonine -> phosphate + 4-hydroxy-L-threonine  (cytoplasm)

9. Pyridoxine kinase, EC 2.7.1.35
   ATP + pyridoxine -> ADP + pyridoxine 5'-phosphate  (cytoplasm)